Other Amino Acid Metabolism in an organism or community that the file does not name
Subsystem of lane121s003995_shovill (franciscozorrilla/soil_auxo), a genome-scale metabolic model of an organism or community that the file does not name. It holds 3 reactions and 2 genes.
The model file names no subsystems; reactions are grouped by the subsystem or pathway that their identifiers have in BiGG, VMH, KEGG or MetaCyc, so a group may be only a fragment of its pathway.

reaction | equation | compartment | EC | gene rule | PMID
Choline dehydrogenase | Choline + Nicotinamide adenine dinucleotide → Betaine aldehyde + H+ + Nicotinamide adenine dinucleotide - reduced | cytosol | 1.1.1.1 | contig00003_193 | -
D amino acid oxidase | D-Alanine + H2O + O2 → Hydrogen peroxide + Ammonium + Pyruvate | cytosol | 1.4.3.19, 1.4.3.3 | contig00026_6 | -
G glutamyltransferase | L-Alanine + Reduced glutathione → Cys Gly + 5 L Glutamyl L alanine | cytosol | 2.3.2.2 | - | -

Genes: contig00003_193, contig00026_6